Glyoxylate and dicarboxylate metabolism in Escherichia coli 3003
Subsystem of AGORA2 Escherichia coli 3003, a genome-scale metabolic model of Escherichia coli 3003, version 2.01. It holds 21 reactions and 43 genes.

- 2-Hydroxy-3-oxoadipate + Carbon dioxide <-> 2-Oxoglutarate + glyoxylate + proton in the cytosol. 2-Hydroxy-3-oxoadipate glyoxylate-lyase (carboxylating), encoded by EC3003_RS11930.
- 2 glyoxylate + proton -> 2-Hydroxy-3-oxopropanoate + Carbon dioxide in the cytosol. glyoxalate carboligase (EC 4.1.1.47), encoded by EC3003_RS02800 or WP_001346351.1. MetaNetX MNXR2736.
- 3-hydroxypyruvate <-> 2-Hydroxy-3-oxopropanoate in the cytosol. hydroxypyruvate isomerase (EC 5.3.1.22), encoded by WP_000943566.1 or EC3003_RS02805 or EC3003_RS14185. MetaNetX MNXR3014.
- 2-Hydroxy-3-oxopropanoate + proton + Nicotinamide adenine dinucleotide - reduced -> D-glycerate + Nicotinamide adenine dinucleotide in the cytosol. tartronate semialdehyde reductase irreversible, encoded by (WP_000765828.1 or WP_001303675.1 or EC3003_RS02810 or EC3003_RS16160) or (WP_001303675.1 or WP_000765828.1 or EC3003_RS16160 or EC3003_RS02810).
- ATP + D-glycerate -> D-Glycerate 2-phosphate + ADP + proton in the cytosol. Glycerate Kinase (EC 2.7.1.165, 2.7.1.31), encoded by WP_001347034.1 or EC3003_RS06885 or EC3003_RS12640. KEGG R08572; MetaNetX MNXR100329.
- 2-Hydroxy-3-oxopropanoate + proton + Nicotinamide adenine dinucleotide phosphate - reduced <-> D-glycerate + Nicotinamide adenine dinucleotide phosphate in the cytosol. tartronate semialdehyde reductase, NADP (EC 1.1.1.60), encoded by (WP_000765828.1 or WP_001303675.1 or EC3003_RS02810 or EC3003_RS16160) or (WP_000765828.1 or WP_001303675.1 or EC3003_RS16160 or EC3003_RS02810). MetaNetX MNXR6034.
- glyoxylate + Water + Nicotinamide adenine dinucleotide -> 2 proton + Nicotinamide adenine dinucleotide - reduced + oxalate(2-) in the cytosol. Glyoxylate Oxidase, encoded by WP_000153502.1 or WP_001075684.1 or WP_001065565.1 or WP_000183978.1 or WP_000115968.1. MetaNetX MNXR100304.
- Coenzyme A + proton + L-malate <-> Acetyl-CoA + glyoxylate + Water in the cytosol. Glyoxylate synthase, reversible (EC 2.3.3.9), encoded by 869692.4.1579_45.peg or 869692.4.475_44.peg. MetaNetX MNXR3388.
- Formate + Nicotinamide adenine dinucleotide -> Carbon dioxide + Nicotinamide adenine dinucleotide - reduced in the cytosol. Formate Dehydrogenase (EC 1.2.1.2), encoded by EC3003_RS06180 or (EC3003_RS06165 or EC3003_RS06170) or EC3003_RS06175 or EC3003_RS06285 or (EC3003_RS19930 or EC3003_RS19935) or EC3003_RS19920 or EC3003_RS19925 or EC3003_RS19940. Rhea 15988; KEGG R00519; MetaNetX MNXR99475.
- glycolaldehyde + Water + Nicotinamide adenine dinucleotide -> glycolate + 2 proton + Nicotinamide adenine dinucleotide - reduced in the cytosol. Glycolaldehyde Dehydrogenase (EC 1.2.1.21), encoded by EC3003_RS05890. Rhea 20004; KEGG R01333; MetaNetX MNXR100060.
- glycolate + O2 -> glyoxylate + Hydrogen peroxide in the cytosol. Glycolate oxidase (EC 1.1.3.15), encoded by EC3003_RS15395 and unknown gene. Rhea 25314; KEGG R00475; MetaNetX MNXR100338.
- glycolate + Ubiquinone-8 -> glyoxylate + Ubiquinol-8 in the cytosol. Glycolate oxidase (EC 1.1.3.15), encoded by EC3003_RS15395 and EC3003_RS15390 and EC3003_RS15385. MetaNetX MNXR55600.
- glycolate + Menaquinone 8 -> glyoxylate + Menaquinol 8 in the cytosol. Glycolate oxidase (EC 1.1.3.15), encoded by EC3003_RS15395 and EC3003_RS15390 and EC3003_RS15385. MetaNetX MNXR69173.
- 2-Demethylmenaquinone 8 + glycolate -> 2-Demethylmenaquinol 8 + glyoxylate in the cytosol. Glycolate oxidase (EC 1.1.3.15), encoded by EC3003_RS15385 and EC3003_RS15390 and EC3003_RS15395. MetaNetX MNXR69174.
- Carbon dioxide + glycolaldehyde -> proton + 3-hydroxypyruvate in the cytosol. Glycoaldehyde:CO2 ligase (EC 4.1.1.40), encoded by WP_000843781.1 or EC3003_RS06395. MetaNetX MNXR3013.
- proton + (S)-lactaldehyde + Nicotinamide adenine dinucleotide - reduced <-> (S)-propane-1,2-diol + Nicotinamide adenine dinucleotide in the cytosol. lacaldehyde reductase (S-propane-1,2-diol forming) (EC 1.1.1.77), encoded by (EC3003_RS14480 or WP_001816214.1) or (EC3003_RS14480 or WP_001816214.1). Rhea 15936; KEGG R02258; MetaNetX MNXR95714.
- 2-phosphonatoglycolate(3-) + Water -> glycolate + hydrogenphosphate in the cytosol. Phosphoglycolate Phosphatase (EC 3.1.3.18), encoded by WP_001031711.1 or EC3003_RS17265. MetaNetX MNXR4193.
- proton + L-tartrate -> Carbon dioxide + D-glycerate in the cytosol. (R,R)-tartrate carboxy-lyase (D-glycerate-forming), irreversible, encoded by EC3003_RS07685 and EC3003_RS07685.
- L-tartrate -> Water + Oxaloacetate in the cytosol. L(+)-tartrate dehydratase (EC 4.2.1.32), encoded by EC3003_RS15880 or EC3003_RS15875. MetaNetX MNXR8544.
- Nicotinamide adenine dinucleotide + L-tartrate <-> proton + Nicotinamide adenine dinucleotide - reduced + Oxaloglycolate in the cytosol. tartrate dehydrogenase (EC 1.1.1.93), encoded by (EC3003_RS07685 and EC3003_RS07685) or EC3003_RS07685. MetaNetX MNXR93883.
- Nicotinamide adenine dinucleotide + meso-Tartrate <-> proton + Nicotinamide adenine dinucleotide - reduced + Oxaloglycolate in the cytosol. meso-Tartaric acid:NAD+ oxidoreductase (EC 1.1.1.93), encoded by (EC3003_RS07685 and EC3003_RS07685) or EC3003_RS07685. MetaNetX MNXR7120.